# De Novo Triacylglycerol Biosynthesis TG(20:0/20:0/20:3(5Z,8Z,11Z)) (SMP0091459, PW092479)

Organism: Rattus norvegicus
Category: Metabolic

## Description
A triglyceride (TG, triacylglycerol, TAG, or triacylglyceride) is an ester derived from glycerol and three fatty acids. Triglycerides are the main constituents of body fat in humans and other animals, as well as vegetable fat. They are also present in the blood to enable the bidirectional transference of adipose fat and blood glucose from the liver, and are a major component of human skin oils (Wikipedia). De novo biosynthesis of triglycerides is also known as the phosphatidic acid pathway, and it is mainly associated with the liver and adipose tissue. All membrane-localized enzymes are coloured dark green in the image. First, dihydroxyacetone phosphate (or glycerone phosphate) from glycolysis is used by the cytosolic enzyme glycerol-3-phosphate dehydrogenase [NAD(+)] to synthesize sn-glycerol 3-phosphate. Second, the mitochondrial outer membrane enzyme glycerol-3-phosphate acyltransferase esterifies an acyl-group to the sn-1 position of sn-glycerol 3-phosphate to form 1-acyl-sn-glycerol 3-phosphate (lysophosphatidic acid or LPA). The next three steps are localized to the endoplasmic reticulum membrane. The enzyme 1-acyl-sn-glycerol-3-phosphate acyltransferase converts LPA into phosphatidic acid (1,2-diacyl-sn-glycerol 3-phosphate) by esterifying an acyl-group to the sn-2 position of the glycerol backbone. Next, magnesium-dependent phosphatidate phosphatase catalyzes the conversion of phosphatidic acid into diacylglycerol. Last, the enzyme diacylglycerol O-acyltransferase synthesizes triacylglycerol from diacylglycerol and a fatty acyl-CoA.

## Reactions and transport
1. NADH + Dihydroxyacetone phosphate + Hydrogen Ion => NAD + Glycerol 3-phosphate; enzyme: Glycerol-3-phosphate dehydrogenase [NAD(+)], cytoplasmic (Gpd1l)
2. Eicosanoyl-CoA + Glycerol 3-phosphate => Coenzyme A + LPA(20:0/0:0); enzyme: Glycerol-3-phosphate acyltransferase 2, mitochondrial (Gpat2)
3. Transport: LPA(20:0/0:0) [Mitochondrial Outer Membrane] => LPA(20:0/0:0) [Endoplasmic Reticulum Membrane]
4. Eicosanoyl-CoA + LPA(20:0/0:0) => Coenzyme A + PA(20:0/20:0); enzyme: 1-acylglycerol-3-phosphate O-acyltransferase 1
5. Water + PA(20:0/20:0) => DG(20:0/20:0/0:0) + Phosphate; enzyme: Lipin 2
6. Meadoyl-CoA + DG(20:0/20:0/0:0) => Coenzyme A + TG(20:0/20:0/20:3(5Z,8Z,11Z)); enzyme: Diacylglycerol O-acyltransferase (Dgat1)

## Linked pathways
Glycolysis via Dihydroxyacetone phosphate

## Proteins
Glycerol-3-phosphate dehydrogenase [NAD(+)] (Gpd1l, D3ZAP9); Glycerol-3-phosphate acyltransferase 2, mitochondrial (Gpat2, D3ZI76); 1-acylglycerol-3-phosphate O-acyltransferase 1; Lipin 2; Diacylglycerol O-acyltransferase 1 (Dgat1, Q9ERM3)

## Metabolites
Coenzyme A; DG(20:0/20:0/0:0); Dihydroxyacetone phosphate; Eicosanoyl-CoA; Glycerol 3-phosphate; Hydrogen Ion; LPA(20:0/0:0); Meadoyl-CoA; NAD; NADH; PA(20:0/20:0); Phosphate; TG(20:0/20:0/20:3(5Z,8Z,11Z)); Water